Beta-alanine metabolism in Blautia nov ERR2221265
Subsystem of AGORA2 Blautia nov ERR2221265, a genome-scale metabolic model of Blautia nov ERR2221265, version 2.01. It holds 3 reactions and 2 genes.

1. Aminobutyraldehyde Dehydrogenase (ABUTD), EC 1.2.1.-, 1.2.1.19, 1.2.1.3
   4-Aminobutanal + Water + Nicotinamide adenine dinucleotide → 4-Aminobutanoate + 2 proton + Nicotinamide adenine dinucleotide - reduced  (cytosol)
   Genes: ERR2221265.contigs.RAST.CDS.675 or ERR2221265.contigs.RAST.CDS.513

2. 4-Aminobutyraldehyde:nad[c]+ oxidoreductase (ABUTR), EC 1.2.1.3
   4-Aminobutanal + Water + Nicotinamide adenine dinucleotide phosphate ⇌ 4-Aminobutanoate + 2 proton + Nicotinamide adenine dinucleotide phosphate - reduced  (cytosol)
   Genes: ERR2221265.contigs.RAST.CDS.513 or ERR2221265.contigs.RAST.CDS.675

3. Beta-Aminopropion Aldehyde:NAD+ Oxidoreductase (BAMPPALDOX)
   beta-Aminopropion aldehyde + Water + Nicotinamide adenine dinucleotide → beta-alanine + 2 proton + Nicotinamide adenine dinucleotide - reduced  (cytosol)
   Genes: ERR2221265.contigs.RAST.CDS.513 or ERR2221265.contigs.RAST.CDS.675

Genes: ERR2221265.contigs.RAST.CDS.675, ERR2221265.contigs.RAST.CDS.513